One subsystem of Clostridium_innocuum_HFG2 (aitorres2/Analysis-of-Metabolic-Interactions-in-a-Synthetic-Consortium-Including-Butyrogenic-Gut-Microbes), a genome-scale metabolic model of [Clostridium] innocuum: 60 reactions and 3 genes.

1. 2,5-dioxopentanoate:NADP+ 5-oxidoreductase, EC 1.2.1.3, 1.1.1.70
   H2O + NADP + 2,5-Dioxopentanoate <=> 2 H+ + 2-Oxoglutarate + NADPH  (cytosol)
   Genes: contig_9_55984_54689

2. Ethanol:NAD+ oxidoreductase, EC 1.1.1.1
   NAD + Ethanol <=> H+ + NADH + Acetaldehyde  (cytosol)
   Genes: contig_46_54014_52830

3. Acetaldehyde:NAD+ oxidoreductase, EC 1.2.1.3, 1.1.1.70
   H2O + NAD + Acetaldehyde => 2 H+ + NADH + Acetate  (cytosol)
   Genes: contig_9_55984_54689

4. aldehyde dehydrogenase, putative / antiquitin, putative, EC 1.2.1.3, 1.1.1.70
   H2O + NADP + Acetaldehyde => 2 H+ + NADPH + Acetate  (cytosol)
   Genes: contig_9_55984_54689

5. 3-aminopropanal:NAD+ oxidoreductase, EC 1.2.1.3, 1.1.1.70
   2 H+ + NADH + beta-Alanine <=> H2O + NAD + 3-Aminopropanal  (cytosol)
   Genes: contig_9_55984_54689

6. Glycerol:NAD+ oxidoreductase, EC 1.1.1.1
   NAD + Glycerol <=> H+ + NADH + D-Glyceraldehyde  (cytosol)
   Genes: contig_46_54014_52830

7. D-Glyceraldehyde:NAD+ oxidoreductase, EC 1.2.1.3, 1.1.1.70
   H2O + NAD + D-Glyceraldehyde => 2 H+ + NADH + Glycerate  (cytosol)
   Genes: contig_9_55984_54689

8. 4-Aminobutyraldehyde:NAD+ oxidoreductase, EC 1.2.1.3, 1.1.1.70
   H2O + NADP + 4-Aminobutanal => 2 H+ + NADPH + GABA  (cytosol)
   Genes: contig_9_55984_54689

9. Retinol:NAD+ oxidoreductase, EC 1.1.1.1
   NAD + Retinol <=> H+ + NADH + Retinal  (cytosol)
   Genes: contig_46_54014_52830

10. Tryptamine:oxygen oxidoreductase(deaminating)(flavin-containing), EC 1.4.3.4, 1.4.3.9
   H2O + O2 + Tryptamine => H2O2 + NH3 + Indoleacetaldehyde  (cytosol)
   Genes: contig_54_19085_18015

11. Indole-3-acetaldehyde:NAD+ oxidoreductase, EC 1.2.1.3, 1.1.1.70
   H2O + NAD + Indoleacetaldehyde <=> 2 H+ + NADH + Indoleacetate  (cytosol)
   Genes: contig_9_55984_54689

12. Propane-1,3-diol:NAD+ 1-oxidoreductase, EC 1.1.1.1
   H+ + NADH + Propanal <=> NAD + Optal  (cytosol)
   Genes: contig_46_54014_52830

13. Tyramine:oxygen oxidoreductase(deaminating)(flavin-containing), EC 1.4.3.4, 1.4.3.9
   H2O + O2 + Tyramine => H2O2 + NH3 + 4-Hydroxyphenylacetaldehyde  (cytosol)
   Genes: contig_54_19085_18015

14. 4-Hydroxyphenylethanol:NAD+ oxidoreductase, EC 1.1.1.1
   NAD + Tyrosol <=> H+ + NADH + 4-Hydroxyphenylacetaldehyde  (cytosol)
   Genes: contig_46_54014_52830

15. Aminoacetone:oxygen oxidoreductase(deaminating)(flavin-containing), EC 1.4.3.4, 1.4.3.9
   H2O + O2 + Aminoacetone => H2O2 + NH3 + 2-Oxopropanal  (cytosol)
   Genes: contig_54_19085_18015

16. ALDEHYDE DEHYDROGENASE, EC 1.2.1.3, 1.1.1.70
   H2O + NAD + 2-Oxopropanal => 2 H+ + Pyruvate + NADH  (cytosol)
   Genes: contig_9_55984_54689

17. 4-[(1R)-2-Amino-1-hydroxyethyl]-1,2-benzenediol:oxygen oxidoreductase(deaminating)(flavin-containing), EC 1.4.3.4, 1.4.3.9
   H2O + O2 + Arterenol => H2O2 + NH3 + 3,4-Dihydroxymandelaldehyde  (cytosol)
   Genes: contig_54_19085_18015

18. 3,4-Dihydroxyphenylethyleneglycol:NAD+ oxidoreductase, EC 1.1.1.1
   NAD + 3,4-Dihydroxyphenylethyleneglycol <=> H+ + NADH + 3,4-Dihydroxymandelaldehyde  (cytosol)
   Genes: contig_46_54014_52830

19. 3,4-Dihydroxymandelaldehyde:NAD+ oxidoreductase, EC 1.2.1.3, 1.1.1.70
   H2O + NAD + 3,4-Dihydroxymandelaldehyde <=> 2 H+ + NADH + Dihydroxymandelic acid  (cytosol)
   Genes: contig_9_55984_54689

20. 4-aminobutanal:NAD+ 1-oxidoreductase, EC 1.2.1.3, 1.1.1.70
   H2O + NAD + 4-Aminobutanal => 2 H+ + NADH + GABA  (cytosol)
   Genes: contig_9_55984_54689

21. Phenylethylalcohol:NAD+ oxidoreductase, EC 1.1.1.1
   NAD + 2-phenylethanol <=> H+ + NADH + alpha-Tolualdehyde  (cytosol)
   Genes: contig_46_54014_52830

22. Phenethylamine:oxygen oxidoreductase (deaminating), EC 1.4.3.4, 1.4.3.9
   H2O + O2 + Phenethylamine => H2O2 + NH3 + alpha-Tolualdehyde  (cytosol)
   Genes: contig_54_19085_18015

23. 5-Hydroxytryptamine:oxygen oxidoreductase(deaminating)(flavin-containing), EC 1.4.3.4, 1.4.3.9
   H2O + O2 + Serotonin => H2O2 + NH3 + 5-Hydroxyindoleacetaldehyde  (cytosol)
   Genes: contig_54_19085_18015

24. 5-Hydroxyindoleacetaldehyde:NAD+ oxidoreductase, EC 1.2.1.3, 1.1.1.70
   H2O + NAD + 5-Hydroxyindoleacetaldehyde <=> 2 H+ + NADH + 5-Hydroxyindoleacetate  (cytosol)
   Genes: contig_9_55984_54689

25. 4-[(1R)-1-Hydroxy-2-(methylamino)ethyl]-1,2-benzenediol:oxygen oxidoreductase(deaminating)(flavin-containing), EC 1.4.3.4, 1.4.3.9
   H2O + O2 + L-Adrenaline => H2O2 + 3,4-Dihydroxymandelaldehyde + Methanamine  (cytosol)
   Genes: contig_54_19085_18015

26. 2-Propyn-1-al:NAD+ oxidoreductase, EC 1.2.1.3, 1.1.1.70
   H2O + NAD + 2-Propyn-1-al <=> 2 H+ + NADH + Propynoate  (cytosol)
   Genes: contig_9_55984_54689

27. D-Glucuronolactone:NAD+ oxidoreductase, EC 1.2.1.3, 1.1.1.70
   2 H2O + NAD + Glucurone => 3 H+ + NADH + D-Glucarate  (cytosol)
   Genes: contig_9_55984_54689

28. 4-Trimethylammoniobutanal:NAD+ 1-oxidoreductase, EC 1.2.1.3, 1.1.1.70
   H2O + NAD + 4-Trimethylammoniobutanal <=> 2 H+ + NADH + gamma-butyrobetaine  (cytosol)
   Genes: contig_9_55984_54689

29. (S)-Methylmalonate semialdehyde:NAD+ oxidoreductase, EC 1.2.1.3, 1.1.1.70
   H2O + NAD + 3-Oxo-2-methylpropanoate <=> 2 H+ + NADH + Methylmalonate  (cytosol)
   Genes: contig_9_55984_54689

30. N-Acetylputrescine:oxygen oxidoreductase(deaminating)(flavin-containing), EC 1.4.3.4, 1.4.3.9
   H2O + O2 + N-Acetylputrescine => H2O2 + NH3 + N4-Acetylaminobutanal  (cytosol)
   Genes: contig_54_19085_18015

31. N4-Acetylaminobutanal:NAD+ oxidoreductase, EC 1.2.1.3, 1.1.1.70
   H2O + NAD + N4-Acetylaminobutanal <=> 2 H+ + NADH + 4-Acetamidobutanoate  (cytosol)
   Genes: contig_9_55984_54689

32. Imidazole acetaldehyde:NAD+ oxidoreductase, EC 1.2.1.3, 1.1.1.70
   H2O + NAD + Imidazole acetaldehyde <=> 2 H+ + NADH + 4-Imidazoleacetate  (cytosol)
   Genes: contig_9_55984_54689

33. 4-(2-Aminoethyl)-1,2-benzenediol:oxygen oxidoreductase(deaminating)(flavin-containing), EC 1.4.3.4, 1.4.3.9
   H2O + O2 + Dopamine => H2O2 + NH3 + Protocatechuatealdehyde  (cytosol)
   Genes: contig_54_19085_18015

34. 3,4-Dihydroxyphenylacetaldehyde:NAD+ oxidoreductase, EC 1.2.1.3, 1.1.1.70
   H2O + NAD + Protocatechuatealdehyde <=> 2 H+ + NADH + Homoprotocatechuate  (cytosol)
   Genes: contig_9_55984_54689

35. N-Methylhistamine:oxygen oxidoreductase (deaminating) (copper-containing), EC 1.4.3.4, 1.4.3.9
   H2O + O2 + 3-Methylhistamine => H2O2 + NH3 + Methylimidazoleacetaldehyde  (cytosol)
   Genes: contig_54_19085_18015

36. rxn03282, EC 1.1.1.1
   NAD + 5beta-Cholestane-3alpha,7alpha,26-triol <=> H+ + NADH + 3alpha,7alpha-Dihydroxy-5beta-cholestan-26-al  (cytosol)
   Genes: contig_46_54014_52830

37. 3alpha,7alpha-Dihydroxy-5beta-cholestan-26-al:NAD+ oxidoreductase, EC 1.2.1.3, 1.1.1.70
   H2O + NAD + 3alpha,7alpha-Dihydroxy-5beta-cholestan-26-al <=> 2 H+ + NADH + 3alpha,7alpha-Dihydroxy-5beta-cholestanate  (cytosol)
   Genes: contig_9_55984_54689

38. 3-Methoxytyramine:oxygen oxidoreductase (deaminating) (copper-containing), EC 1.4.3.4, 1.4.3.9
   H2O + O2 + 3-Methoxytyramine => H2O2 + NH3 + 3-Methoxy-4-hydroxyphenylacetaldehyde  (cytosol)
   Genes: contig_54_19085_18015

39. L-Normetanephrine:oxygen oxidoreductase (deaminating) (copper-containing), EC 1.4.3.4, 1.4.3.9
   H2O + O2 + L-Normetanephrine => H2O2 + NH3 + 3-Methoxy-4-hydroxyphenylglycolaldehyde  (cytosol)
   Genes: contig_54_19085_18015

40. 3-Methoxy-4-hydroxyphenylglycolaldehyde:NAD+ oxidoreductase, EC 1.2.1.3, 1.1.1.70
   H2O + NAD + 3-Methoxy-4-hydroxyphenylglycolaldehyde <=> 2 H+ + NADH + Vanillylmandelic acid  (cytosol)
   Genes: contig_9_55984_54689

41. L-Metanephrine:oxygen oxidoreductase (deaminating) (flavin-containing), EC 1.4.3.4, 1.4.3.9
   H2O + O2 + L-Metanephrine => H2O2 + Methanamine + 3-Methoxy-4-hydroxyphenylglycolaldehyde  (cytosol)
   Genes: contig_54_19085_18015

42. 3-Hydroxykynurenamine:oxygen oxidoreductase(deaminating)(flavin-containing), EC 1.4.3.4, 1.4.3.9
   O2 + 3-Hydroxykynurenamine => H2O2 + NH3 + Quinoline-4,8-diol  (cytosol)
   Genes: contig_54_19085_18015

43. 5-Hydroxykynurenamine:oxygen oxidoreductase(deaminating)(flavin-containing), EC 1.4.3.4, 1.4.3.9
   O2 + 5-Hydroxykynurenamine => H2O2 + NH3 + Quinoline-4,6-diol  (cytosol)
   Genes: contig_54_19085_18015

44. Chloroacetaldehyde:NAD+ oxidoreductase, EC 1.2.1.3, 1.1.1.70
   H2O + NAD + 2-Chloroethanal <=> 2 H+ + NADH + Chloroacetic acid  (cytosol)
   Genes: contig_9_55984_54689

45. 3-Methylbutanol:NAD(P) oxidoreductase, EC 1.1.1.1
   NAD + Isoamyl alcohol <=> H+ + NADH + 3-Methylbutanal  (cytosol)
   Genes: contig_46_54014_52830

46. Aldehyde:NAD+ oxidoreductase, EC 1.2.1.3, 1.1.1.70
   H2O + NAD + Perillaldehyde <=> 2 H+ + NADH + Perillic acid  (cytosol)
   Genes: contig_9_55984_54689

47. 1-hydroxymethylnaphthalene:NAD+ oxidoreductase, EC 1.1.1.1
   NAD + 1-Naphthalenemethanol <=> H+ + NADH + 1-Naphthaldehyde  (cytosol)
   Genes: contig_46_54014_52830

48. (2-naphthyl)methanol:NAD+ oxidoreductase, EC 1.1.1.1
   NAD + (2-Naphthyl)methanol <=> H+ + NADH + 2-Naphthaldehyde  (cytosol)
   Genes: contig_46_54014_52830

49. Trichloroethanol:NAD+ oxidoreductase, EC 1.1.1.1
   H+ + NADH + Chloral hydrate => H2O + NAD + Trichloroethanol  (cytosol)
   Genes: contig_46_54014_52830

50. 1-octanal dehydrogenase (NAD+), EC 1.2.1.3, 1.1.1.70
   H2O + NAD + octanal <=> 2 H+ + NADH + octanoate  (cytosol)
   Genes: contig_9_55984_54689

51. fatty aldehyde dehydrogenase, EC 1.2.1.3, 1.1.1.70
   H2O + NAD + 1-Octanal <=> 2 H+ + NADH + octanoate  (cytosol)
   Genes: contig_9_55984_54689

52. alcophosphamide:NAD+ oxidoreductase, EC 1.1.1.1
   H+ + NADH + Aldophosphamide <=> NAD + Alcophosphamide  (cytosol)
   Genes: contig_46_54014_52830

53. 2-phenyl-1,3-propanediol monocarbamate:NAD+ oxidoreductase, EC 1.1.1.1
   NAD + 2-Phenyl-1,3-propanediol monocarbamate <=> H+ + NADH + 3-Carbamoyl-2-phenylpropionaldehyde  (cytosol)
   Genes: contig_46_54014_52830

54. 4-hydroxy-5-phenyltetrahydro-1,3-oxazin-2-one:NAD+ oxidoreductase, EC 1.1.1.1
   NAD + 4-Hydroxy-5-phenyltetrahydro-1,3-oxazin-2-one <=> H+ + NADH + 5-Phenyl-1,3-oxazinane-2,4-dione  (cytosol)
   Genes: contig_46_54014_52830

55. didemethylcitalopram:oxygen oxidoreductase(deaminating)(flavin-containing), EC 1.4.3.4, 1.4.3.9
   H2O + O2 + Didemethylcitalopram => H2O2 + NH3 + Citalopram aldehyde  (cytosol)
   Genes: contig_54_19085_18015

56. Citalopram:oxygen oxidoreductase(deaminating)(flavin-containing), EC 1.4.3.4, 1.4.3.9
   H2O + O2 + Citalopram => H2O2 + Citalopram aldehyde + (CH3)2NH  (cytosol)
   Genes: contig_54_19085_18015

57. Demethylcitalopram:oxygen oxidoreductase(deaminating)(flavin-containing), EC 1.4.3.4, 1.4.3.9
   H2O + O2 + Demethylcitalopram => H2O2 + Methanamine + Citalopram aldehyde  (cytosol)
   Genes: contig_54_19085_18015

58. trans-3-Chloro-2-propene-1-ol:NAD+ oxidoreductase, EC 1.1.1.1
   NAD + trans-3-Chloro-2-propene-1-ol <=> H+ + NADH + 3-Chloroallyl aldehyde  (cytosol)
   Genes: contig_46_54014_52830

59. cis-3-Chloro-2-propene-1-ol:NAD+ oxidoreductase, EC 1.1.1.1
   NAD + cis-3-Chloro-2-propene-1-ol <=> H+ + NADH + cis-3-Chloroallyl aldehyde  (cytosol)
   Genes: contig_46_54014_52830

60. 3-Butyn-1-al:NAD+ oxidoreductase, EC 1.2.1.3, 1.1.1.70
   H2O + NAD + 3-Butyn-1-al <=> 2 H+ + NADH + 3-Butynoate  (cytosol)
   Genes: contig_9_55984_54689

Genes: contig_9_55984_54689, contig_46_54014_52830, contig_54_19085_18015

Subsystem: noradrenaline and adrenaline degradation